Pathway: Nitrogen cycle - Sulfurospirillum diekertiae SL2-1
KEGG pathway suls01310
Organism: Sulfurospirillum diekertiae SL2-1 (Prokaryotes > Bacteria > Campylobacterota > Sulfurospirillum)
Genes are placed on KEGG's reference pathway by orthology. The organism may not use every step.
Class: Pathway map

This map is essentially the same as map00910 Nitrogen metabolism, but an emphasis here is how chemical compounds are transformed as a biogeochemical cycle and how different microorganisms are involved in specific transformation processes represented by KEGG module M numbers. They include: nitrogen fixation of converting atmospheric nitrogen to ammonia by diazotrophs, such as Rhizobium and Klebsiella, nitrification or oxidation of ammonia to nitrite and nitrate by denitrifying bacteria, such as Nitrosospira, denitrification or reduction of nitrate ultimately to molecular nitrogen by denitrifying bacteria, such as Pseudomonas, dissimilatory nitrate reduction from nitrate to ammonia by many bacteria including Enterobacteria, and annamox or anaerobic ammonium oxidation for conversion of nitrite and ammonium ion directly to molecular nitrogen by certain Planctomycetota. In the nitrogen cycle, eukaryotes are involved only in the energy-consuming assimilatory nitrate reduction. More details of organism groups responsible for each transformation step can be viewed from Taxonomy mapping.

Dissimilatory nitrate reduction, nitrate => ammonia (module M00530, complete in this genome)
(1) Nitrate => Nitrite. Nitrite + Acceptor + H2O <=> Nitrate + Reduced acceptor (R00798, EC 1.7.99.-). Catalysed by nitrate reductase (cytochrome): Sdiek1_0869; nitrate reductase (cytochrome), electron transfer subunit: Sdiek1_0872. Alternatively: 2 Ferrocytochrome + Nitrate <=> 2 Ferricytochrome + Nitrite + H2O (R03071, EC 1.9.6.1). Catalysed by nitrate reductase (cytochrome): Sdiek1_0869.
(2) Nitrite => Ammonia. Ammonia + 2 H2O + 6 Ferricytochrome c <=> Nitrite + 6 Ferrocytochrome c + 6 H+ (R05712, EC 1.7.2.2). Catalysed by nitrite reductase (cytochrome c-552): Sdiek1_0834; cytochrome c nitrite reductase small subunit: Sdiek1_0833.

Further reactions
* Nitrogen => Ammonia. 16 ATP + Nitrogen + 8 Reduced ferredoxin + 8 H+ + 16 H2O <=> 16 Orthophosphate + 16 ADP + 8 Oxidized ferredoxin + 2 Ammonia + Hydrogen (R05185, EC 1.18.6.1). Catalysed by nitrogenase delta subunit: Sdiek1_1706; nitrogenase molybdenum-iron protein alpha chain: Sdiek1_1343, Sdiek1_1707; nitrogenase iron protein NifH: Sdiek1_1341; nitrogenase molybdenum-iron protein beta chain: Sdiek1_1344, Sdiek1_1705.
* Nitrous oxide => Nitrogen. Nitrogen + 2 Ferricytochrome c + H2O <=> Nitrous oxide + 2 Ferrocytochrome c + 2 H+ (R02804, EC 1.7.2.4). Catalysed by nitrous-oxide reductase: Sdiek1_0981, Sdiek1_1945.

Modules complete in this genome
* Dissimilatory nitrate reduction, nitrate => ammonia (M00530)
* Nitrogen fixation, nitrogen => ammonia (M00175)
